Achromobacter xylosoxidans GCA_002083165.2 (cristalzucsd/Achromobacter_xylosoxidans): Glycine and Serine Metabolism
Organism: Achromobacter xylosoxidans
18 reactions and 31 genes.
The model file names no subsystems; reactions are grouped by the subsystem or pathway that their identifiers have in BiGG, VMH, KEGG or MetaCyc, so a group may be only a fragment of its pathway.

1. L-threonine dehydrogenase (THRD), EC 1.1.1.103
   L-Threonine + NAD+ → H+ + L-2-Amino-3-oxobutanoate + NADH  (cytoplasm)
   Genes: G_PNL95818__46__1 [PNL95818.1]

2. Glycine C-acetyltransferase (GLYAT), EC 2.3.1.29, 2.3.1.37
   Acetyl-CoA + Glycine ⇌ L-2-Amino-3-oxobutanoate + CoA  (cytoplasm)
   Genes: G_PNL99587__46__1 [PNL99587.1]

3. Glycerate kinase (GLYCK2), EC 2.7.1.31, 2.7.1.165
   ATP + (R)-Glycerate → D-Glycerate 2-phosphate + H+ + ADP  (cytoplasm)
   Genes: G_PNL99904__46__1 [PNL99904.1]

4. (S)-alpha-hydroxyglutarate dehydrogenase (AHGDx), EC 1.1.1.272, 1.1.1.399
   NAD+ + (S)-2-Hydroxyglutarate ⇌ 2-Oxoglutarate + H+ + NADH  (cytoplasm)
   Genes: G_PNL94199__46__1 [PNL94199.1]

5. (R)-alpha-hydroxyglutarate dehydrogenase (ARHGDx)
   NAD+ + (R)-2-Hydroxyglutarate ⇌ 2-Oxoglutarate + H+ + NADH  (cytoplasm)
   Genes: G_PNL94199__46__1 [PNL94199.1]

6. Phospho-L-serine phosphatase (periplasmic) (PSP_Lpp), EC 3.1.3.3
   H2O + O-Phospho-L-serine → L-Serine + Phosphate  (periplasm)
   Genes: G_PNL99318__46__1 [PNL99318.1] or G_PNL98908__46__1 [PNL98908.1] or G_PNL97631__46__1 [PNL97631.1]

7. N-methyltryptophan oxidase (MTRPOX), EC 1.5.3.2
   O2 + N-Methyltryptophan + H2O → Formaldehyde + L-Tryptophan + Hydrogen peroxide  (cytoplasm)
   Genes: G_PNL94622__46__1 [PNL94622.1] or G_PNL94637__46__1 [PNL94637.1] or G_PNL98625__46__1 [PNL98625.1] or G_PNL97430__46__1 [PNL97430.1]

8. Phosphoglycerate dehydrogenase (PGCD), EC 1.1.1.95
   3-Phospho-D-glycerate + NAD+ → H+ + NADH + 3-Phosphohydroxypyruvate  (cytoplasm)
   Genes: G_PNL94635__46__1 [PNL94635.1] or G_PNL94306__46__1 [PNL94306.1] or G_PNL94215__46__1 [PNL94215.1] or G_PNL94199__46__1 [PNL94199.1] or G_PNL93903__46__1 [PNL93903.1] or G_PNL99796__46__1 [PNL99796.1] or G_PNL97501__46__1 [PNL97501.1] or G_PNL96941__46__1 [PNL96941.1] or G_PNL96633__46__1 [PNL96633.1] or G_PNL99638__46__1 [PNL99638.1]

9. Phosphoserine transaminase (PSERT), EC 2.6.1.52
   L-Glutamate + 3-Phosphohydroxypyruvate → 2-Oxoglutarate + O-Phospho-L-serine  (cytoplasm)
   Genes: G_PNL98713__46__1 [PNL98713.1]

10. Phosphoserine phosphatase (L-serine) (PSP_L), EC 3.1.3.3
   O-Phospho-L-serine + H2O → L-Serine + Phosphate  (cytoplasm)
   Genes: G_PNL99318__46__1 [PNL99318.1] or G_PNL98908__46__1 [PNL98908.1] or G_PNL97631__46__1 [PNL97631.1]

11. L-serine deaminase (SERD_L), EC 4.3.1.15, 4.3.1.19, 4.3.1.17
   L-Serine → Ammonium + Pyruvate  (cytoplasm)
   Genes: G_PNL99012__46__1 [PNL99012.1] or G_PNL98635__46__1 [PNL98635.1]

12. Glycine hydroxymethyltransferase, reversible (GHMT2r), EC 2.1.2.1
   L-Serine + 5,6,7,8-Tetrahydrofolate ⇌ 5,10-Methylenetetrahydrofolate + H2O + Glycine  (cytoplasm)
   Genes: G_PNL94015__46__1 [PNL94015.1] or G_PNL94015__46__1 [PNL94015.1]

13. 4-hydroxy-L-threonine aldolase (4HTHRA)
   4-Hydroxy-L-threonine ⇌ Glycine + Glycolaldehyde  (cytoplasm)
   Genes: G_PNL98815__46__1 [PNL98815.1]

14. L-serine dehydrogenase (LSERDHr), EC 1.1.1.276
   L-Serine + NADP+ ⇌ H+ + 2-Aminomalonate semialdehyde + NADPH  (cytoplasm)
   Genes: G_PNL95848__46__1 [PNL95848.1]

15. D-serine dehydrogenase (DSERDHr)
   NADP+ + D-Serine ⇌ H+ + 2-Aminomalonate semialdehyde + NADPH  (cytoplasm)
   Genes: G_PNL94271__46__1 [PNL94271.1]

16. D-serine deaminase (SERD_D), EC 4.3.1.18
   D-Serine → Ammonium + Pyruvate  (cytoplasm)
   Genes: G_PNL99041__46__1 [PNL99041.1]

17. S-2-hydroxyglutarate oxidase (SHGO)
   O2 + (S)-2-Hydroxyglutarate → 2-Oxoglutarate + Hydrogen peroxide  (cytoplasm)
   Genes: G_PNL99293__46__1 [PNL99293.1]

18. Sarcosine oxidase (SARCOX), EC 1.5.3.1
   O2 + H2O + Sarcosine → Formaldehyde + Glycine + Hydrogen peroxide  (cytoplasm)
   Genes: G_PNL94623__46__1 [PNL94623.1] or G_PNL94638__46__1 [PNL94638.1]